One subsystem of AGORA2 Bacteroides vulgatus mpk, a genome-scale metabolic model of Bacteroides vulgatus mpk, version 2.01: 15 reactions and 38 genes.

1. N-Acetylneuraminate lyase, EC 4.1.3.3
   N-acetylneuraminate → N-acetyl-D-mannosamine + Pyruvate  (cytosol)
   Genes: Bacteroides_vulgatus_mpk__.RAST.CDS.4377

2. N-Acetylglucosamine 2-Epimerase, EC 5.1.3.8
   N-acetyl-D-glucosamine ⇌ N-acetyl-D-mannosamine  (cytosol)
   Genes: Bacteroides_vulgatus_mpk__.RAST.CDS.4378

3. UDP-N-acetyl-D-glucosamine 2-epimerase (Hydrolysis), EC 3.2.1.183, 5.1.3.14, 5.1.3.7
   H2O + UDP-N-acetyl-alpha-D-glucosamine(2-) ⇌ N-acetyl-D-mannosamine + H+ + UDP  (cytosol)
   Genes: Bacteroides_vulgatus_mpk__.RAST.CDS.3594

4. N-Acetylglucosamine-6-Phosphate Deacetylase, EC 3.5.1.25
   N-acetyl-D-glucosamine 6-phosphate(2-) + H2O → Acetate + D-Glucosamine 6-phosphate  (cytosol)
   Genes: Bacteroides_vulgatus_mpk__.RAST.CDS.4395 or Bacteroides_vulgatus_mpk__.RAST.CDS.4526

5. Glucosamine-6-Phosphate Deaminase, EC 3.5.99.6
   D-Glucosamine 6-phosphate + H2O → D-Fructose 6-phosphate + Ammonium  (cytosol)
   Genes: Bacteroides_vulgatus_mpk__.RAST.CDS.4380 or Bacteroides_vulgatus_mpk__.RAST.CDS.4381

6. Glutamine-Fructose-6-Phosphate Transaminase, EC 2.6.1.16
   D-Fructose 6-phosphate + L-glutamine → D-Glucosamine 6-phosphate + L-glutamate  (cytosol)
   Genes: Bacteroides_vulgatus_mpk__.RAST.CDS.4244

7. Hexosaminidase, EC 3.2.1.52
   N,N-diacetylchitobiose + H2O ⇌ 2 N-acetyl-D-glucosamine  (cytosol)
   Genes: Bacteroides_vulgatus_mpk__.RAST.CDS.4398 or Bacteroides_vulgatus_mpk__.RAST.CDS.4563 or Bacteroides_vulgatus_mpk__.RAST.CDS.4610 or Bacteroides_vulgatus_mpk__.RAST.CDS.4736 or Bacteroides_vulgatus_mpk__.RAST.CDS.2155 or Bacteroides_vulgatus_mpk__.RAST.CDS.5134 or Bacteroides_vulgatus_mpk__.RAST.CDS.2156 or Bacteroides_vulgatus_mpk__.RAST.CDS.2154 or Bacteroides_vulgatus_mpk__.RAST.CDS.2153 or Bacteroides_vulgatus_mpk__.RAST.CDS.4404 or Bacteroides_vulgatus_mpk__.RAST.CDS.4737 or Bacteroides_vulgatus_mpk__.RAST.CDS.1116 or Bacteroides_vulgatus_mpk__.RAST.CDS.4983 or Bacteroides_vulgatus_mpk__.RAST.CDS.4405 or Bacteroides_vulgatus_mpk__.RAST.CDS.4400 or Bacteroides_vulgatus_mpk__.RAST.CDS.3474 or Bacteroides_vulgatus_mpk__.RAST.CDS.2157

8. Hexokinase (D-Glucosamine:ATP), EC 2.7.1.1, 2.7.1.8
   ATP + D-Glucosamine → ADP + D-Glucosamine 6-phosphate + H+  (cytosol)

9. UDP-N-Acetylglucosamine Diphosphorylase, EC 2.7.7.23
   N-Acetyl-D-glucosamine 1-phosphate + H+ + UTP → Diphosphate + UDP-N-acetyl-alpha-D-glucosamine(2-)  (cytosol)

10. UDP-N-acetylglucosamine 2-epimerase, EC 5.1.3.14
   UDP-N-acetyl-alpha-D-glucosamine(2-) ⇌ UDP-N-acetyl-D-mannosamine  (cytosol)
   Genes: Bacteroides_vulgatus_mpk__.RAST.CDS.3594

11. beta-1,4-N-acetylmannosaminyltransferase, EC 2.4.1.187
   UDP-N-acetyl-D-mannosamine + Undecaprenyl diphospho N-acetyl-glucosamine ⇌ N-Acetyl-beta-D-mannosaminyl-1,4-N-acetyl-D- glucosaminyldiphosphoundecaprenol + H+ + UDP  (cytosol)
   Genes: Bacteroides_vulgatus_mpk__.RAST.CDS.2274 or Bacteroides_vulgatus_mpk__.RAST.CDS.2446 or Bacteroides_vulgatus_mpk__.RAST.CDS.4142 or Bacteroides_vulgatus_mpk__.RAST.CDS.4141 or Bacteroides_vulgatus_mpk__.RAST.CDS.3616

12. UDP-N-Acetylglucosamine 4-Epimerase, EC 5.1.3.7
   UDP-N-acetyl-alpha-D-glucosamine(2-) ⇌ UDP-N-acetyl-D-galactosamine(2-)  (cytosol)
   Genes: Bacteroides_vulgatus_mpk__.RAST.CDS.3114 or Bacteroides_vulgatus_mpk__.RAST.CDS.4096 or Bacteroides_vulgatus_mpk__.RAST.CDS.3113

13. UDP-N-acetylglucosamine acyltransferase, EC 2.3.1.129
   (R)-3-Hydroxytetradecanoyl-[acyl-carrier protein] + UDP-N-acetyl-alpha-D-glucosamine(2-) ⇌ acyl carrier protein + UDP-3-O-(3-hydroxytetradecanoyl)-N-acetylglucosamine  (cytosol)
   Genes: Bacteroides_vulgatus_mpk__.RAST.CDS.4731 or Bacteroides_vulgatus_mpk__.RAST.CDS.4592

14. UDP-N-acetylglucosamine 1-carboxyvinyltransferase (EC 2.5.1.7)
   Phosphoenolpyruvate + UDP-N-acetyl-alpha-D-glucosamine(2-) ⇌ phosphate + UDP-N-acetyl-3-O-(1-carboxyvinyl)-D-glucosamine  (cytosol)
   Genes: Bacteroides_vulgatus_mpk__.RAST.CDS.478

15. UDPgalactopyranose mutase, EC 5.4.99.9
   UDP-D-galactose(2-) → UDP-D-galacto-1,4-furanose  (cytosol)
   Genes: Bacteroides_vulgatus_mpk__.RAST.CDS.3112 or Bacteroides_vulgatus_mpk__.RAST.CDS.909

Subsystem: Aminosugar metabolism